AGORA2 Staphylococcus aureus subsp aureus M013: Heme synthesis
Organism: Staphylococcus aureus subsp aureus M013
10 reactions and 10 genes.

reaction | equation | compartment | EC | gene rule | PMID
G1SAT: glutamate-1-semialdehyde aminotransferase | L-Glutamate 1-semialdehyde <-> 5-Amino-4-oxopentanoate | cytosol | 5.4.3.8 | M013TW_RS08595 or M013TW_RS09760 | -
PPBNGS: Porphobilinogen Synthase | 2 5-Amino-4-oxopentanoate -> 2 H2O + H+ + Porphobilinogen | cytosol | 4.2.1.24 | M013TW_RS08600 | -
HMBS: Hydroxymethylbilane Synthase | H2O + 4 Porphobilinogen -> Hydroxymethylbilane + 4 Ammonium | cytosol | 2.5.1.61, 4.3.1.8 | M013TW_RS08610 | -
UPP3S: Uroporphyrinogen-Iii Synthase | Hydroxymethylbilane -> H2O + Uroporphyrinogen III | cytosol | 4.2.1.75 | M013TW_RS08605 | -
UPPDC1: Uroporphyrinogen Decarboxylase (Uroporphyrinogen Iii) | 4 H+ + Uroporphyrinogen III -> 4 CO2 + Coproporphyrinogen III | cytosol | 4.1.1.37 | M013TW_RS09450 | -
CPPPGO: Coproporphyrinogen Oxidase (O2 Required) | Coproporphyrinogen III + 2 H+ + O2 -> 2 CO2 + 2 H2O + Protoporphyrinogen IX | cytosol | 1.3.3.3 | M013TW_RS08195 | -
PPPH: protoporphyrin hydrolase | 3 O2 + 2 Protoporphyrinogen IX -> 6 H2O + 2 Protoporphyrin | cytosol | 1.3.3.4 | M013TW_RS09440 | -
FCLTc: Ferrochelatase, Cytosol | Fe2+ + Protoporphyrin -> 2 H+ + Protoheme | cytosol | - | M013TW_RS09445 | -
HEMEOS: Heme O synthase | Farnesyl diphosphate + H2O + Protoheme -> Heme O + Diphosphate | cytosol | 2.5.1.- | M013TW_RS05350 | -
UPPDC2b: uroporphyrinogen decarboxylase (uroporphyrinogen I) | UroporphyrinogenI + 4 H+ -> 4 CO2 + Coproporphyrinogen I | cytosol | 4.1.1.37 | M013TW_RS09450 | -

Genes: M013TW_RS08195, M013TW_RS09445, M013TW_RS08595, M013TW_RS09760, M013TW_RS05350, M013TW_RS08610, M013TW_RS08600, M013TW_RS09440, M013TW_RS08605, M013TW_RS09450